One subsystem of blankName (saracardoso/Metabolic_Models), a genome-scale metabolic model of Homo sapiens: 62 reactions and 22 genes.

reaction | equation | compartment | EC | gene rule | PMID
MAR00709 | H2O + palmitoyl-CoA → CoA + H+ + palmitate | peroxisome | 3.1.2.2, 3.1.2.22 | ACOT7 or ACOT2 or PPT1 or BAAT or ACOT4 or ACOT1 or ACOT6 or PPT2 or EGFL8 | 10092594, 6151837 Closed in the default model.
MAR02172 | dodecanoyl-[ACP] + H2O → [ACP] + H+ + lauric acid | cytosol | 3.1.2.14, 3.1.2.21 | OLAH or FASN | - Closed in the default model.
MAR02150 | [ACP] + acetyl-CoA → acetyl-[ACP] + CoA | cytosol | 2.3.1.85 | FASN | 11750882, 4452359, 6137188, 7567999, 7834997, 8962082
MAR02151 | [ACP] + malonyl-CoA → CoA + malonyl-[ACP] | cytosol | 2.3.1.85, 2.3.1.39 | MCAT or FASN | 11750882, 12882974, 4452359, 6137188, 7567999, 7834997, 8962082
3-Oxoacyl-Acp Synthase, Mitochondrial Polyunsaturated Fatty Acid Biosynthesis | H+ + hexadecanoyl-[ACP] + malonyl-[ACP] → [ACP] + CO2 + 3-Oxostearoyl-ACP | cytosol | 2.3.1.85 | OXSM | 11750882, 4452359, 6137188, 7567999, 7834997, 8962082
Fatty Acid Synthase Polyunsaturated Fatty Acid Biosynthesis | H+ + NADPH + 3-Oxostearoyl-ACP → NADP+ + 3-Hydroxystearoyl-ACP | cytosol | 2.3.1.85 | FASN | 11750882, 4452359, 6137188, 7567999, 7834997, 8962082
Fatty Acid Synthase Polyunsaturated Fatty Acid Biosynthesis | 3-Hydroxystearoyl-ACP → H2O + (2E)-Octadecenoyl-ACP | cytosol | 2.3.1.85 | FASN | 7567999
Fatty Acid Synthase Polyunsaturated Fatty Acid Biosynthesis | H+ + NADPH + (2E)-Octadecenoyl-ACP → NADP+ + Stearoyl-ACP | cytosol | 2.3.1.85 | FASN | 7567999
Oleoyl-Acp Hydrolase | H2O + Stearoyl-ACP → [ACP] + H+ + stearate | cytosol | 2.3.1.85 | OLAH | 7567999
MAR02177 | H2O + tetradecanoyl-[ACP] → [ACP] + H+ + myristic acid | cytosol | 3.1.2.14, 2.3.1.85 | OLAH or FASN | - Closed in the default model.
MAR02182 | H2O + hexadecanoyl-[ACP] → [ACP] + H+ + palmitate | cytosol | 3.1.2.14, 2.3.1.85 | OLAH or FASN | 7567999 Closed in the default model.
Fas180 | 3 H+ + malonyl-CoA + 2 NADPH + palmitate → CO2 + CoA + H2O + 2 NADP+ + stearate | cytosol | 2.7.1.91 | - | 22041191 Closed in the default model.
MAR02248 | H2O + tridecanoyl-[ACP] → [ACP] + H+ + tridecylic acid | cytosol | 3.1.2.14, 2.3.1.85 | OLAH or FASN | - Closed in the default model.
MAR02253 | H2O + pentadecanoyl-[ACP] → [ACP] + H+ + pentadecylic acid | cytosol | 3.1.2.14, 2.3.1.85 | OLAH or FASN | - Closed in the default model.
MAR02258 | H2O + heptadecanoyl-[ACP] → [ACP] + H+ + margaric acid | cytosol | 3.1.2.14, 2.3.1.85 | OLAH or FASN | -
Fatty Acyl Coenzyme A Desaturase (N-C18:2CoA -> N-C18:3CoA) | H+ + linolenoyl-CoA + NADH + O2 → (6Z,9Z,12Z,15Z)-octadecatetraenoyl-CoA + 2 H2O + NAD+ | cytosol | 1.14.19.1 | FADS2 | -
Fatty-Acyl Coenzyme A Elongation (N-C20:4CoA) | (6Z,9Z,12Z,15Z)-octadecatetraenoyl-CoA + 5 H+ + malonyl-CoA + 4 NADPH + O2 → (8Z,11Z,14Z,17Z)-eicosatetraenoyl-CoA + CO2 + CoA + 3 H2O + 4 NADP+ | cytosol | 2.3.1.86 | ELOVL5 or ELOVL4 or ELOVL6 or ELOVL2 | 11138005, 15189125 Closed in the default model.
Fatty Acyl Coenzyme A Desaturase (N-C20:4CoA -> N-C20:5CoA) | (8Z,11Z,14Z,17Z)-eicosatetraenoyl-CoA + H+ + NADH + O2 → (5Z,8Z,11Z,14Z,17Z)-eicosapentaenoyl-CoA + 2 H2O + NAD+ | cytosol | 1.14.19.1 | FADS1 | - Closed in the default model.
Fatty-Acyl Coenzyme A Elongation (N-C20:5CoA) | (5Z,8Z,11Z,14Z,17Z)-eicosapentaenoyl-CoA + 5 H+ + malonyl-CoA + 4 NADPH + O2 → (7Z,10Z,13Z,16Z,19Z)-docosapentaenoyl-CoA + CO2 + CoA + 3 H2O + 4 NADP+ | cytosol | 2.3.1.86 | ELOVL5 or ELOVL4 or ELOVL6 or ELOVL2 | 11138005, 15189125 Closed in the default model.
Fatty Acyl Coenzyme A Desaturase (N-C18:2CoA -> N-C18:3CoA) | H+ + linoleoyl-CoA + NADH + O2 → gamma-linolenoyl-CoA + 2 H2O + NAD+ | cytosol | 1.14.99.25 | FADS2 or FADS1 | -
Fatty-Acyl Coenzyme A Elongation (N-C18:3CoA) | gamma-linolenoyl-CoA + 5 H+ + malonyl-CoA + 4 NADPH + O2 → CO2 + CoA + dihomo-gamma-linolenoyl-CoA + 3 H2O + 4 NADP+ | cytosol | 2.3.1.86 | ELOVL5 or ELOVL4 or ELOVL6 or ELOVL2 | 11138005, 15189125 Closed in the default model.
Fatty Acyl Coenzyme A Desaturase (N-C20:3CoA -> N-C20:4CoA) | dihomo-gamma-linolenoyl-CoA + H+ + NADH + O2 → arachidonyl-CoA + 2 H2O + NAD+ | cytosol | 1.14.19.1 | FADS1 | - Closed in the default model.
Fatty-Acyl Coenzyme A Elongation (N-C20:4CoA) | arachidonyl-CoA + 5 H+ + malonyl-CoA + 4 NADPH + O2 → (7Z,10Z,13Z,16Z)-docosatetraenoyl-CoA + CO2 + CoA + 3 H2O + 4 NADP+ | cytosol | 2.3.1.86 | ELOVL5 or ELOVL4 or ELOVL6 or ELOVL2 | 11138005, 15189125 Closed in the default model.
Fatty Acyl Coenzyme A Desaturase (N-C22:4CoA -> N-C22:5CoA) | H+ + NADH + O2 + (7Z,10Z,13Z,16Z)-docosatetraenoyl-CoA → (4Z,7Z,10Z,13Z,16Z)-docosapentaenoyl-CoA + 2 H2O + NAD+ | peroxisome | 1.14.19.1 | - | -
Fatty Acyl Coenzyme A Desaturase (N-C22:5CoA -> N-C22:6CoA) | H+ + NADH + O2 + (7Z,10Z,13Z,16Z,19Z)-docosapentaenoyl-CoA → (4Z,7Z,10Z,13Z,16Z,19Z)-docosahexaenoyl-CoA + 2 H2O + NAD+ | peroxisome | 1.14.19.1 | - | - Closed in the default model.
Fatty Acyl Coenzyme A Synthase (N-C8:0CoA), Lumped Reaction | acetyl-CoA + 9 H+ + 3 malonyl-CoA + 6 NADPH → 3 CO2 + 3 CoA + 3 H2O + 6 NADP+ + octanoyl-CoA | cytosol | 2.3.1.86 | FASN | 11756679, 15507492, 2669958
Fatty Acyl Coenzyme A Synthase (N-C10:0CoA) | 3 H+ + malonyl-CoA + 2 NADPH + octanoyl-CoA → CO2 + CoA + decanoyl-CoA + H2O + 2 NADP+ | cytosol | 2.3.1.86 | - | 11756679, 15507492, 2669958 Closed in the default model.
Fatty-Acyl Coenzyme A Synthase (N-C12:0CoA) | decanoyl-CoA + 3 H+ + malonyl-CoA + 2 NADPH → CO2 + CoA + H2O + lauroyl-CoA + 2 NADP+ | cytosol | 2.3.1.86 | - | 11756679, 15507492 Closed in the default model.
Fatty-Acyl Coenzyme A Synthase (N-C14:0CoA) | 3 H+ + lauroyl-CoA + malonyl-CoA + 2 NADPH → CO2 + CoA + H2O + myristoyl-CoA + 2 NADP+ | cytosol | 2.3.1.86 | - | 11756679, 15507492, 2669958 Closed in the default model.
Fatty-Acyl Coenzyme A Synthase (N-C16:0CoA) | 3 H+ + malonyl-CoA + myristoyl-CoA + 2 NADPH → CO2 + CoA + H2O + 2 NADP+ + palmitoyl-CoA | cytosol | 2.3.1.86 | - | 11756679, 15507492, 2669958 Closed in the default model.
Palmitoyl Coenzyme A Desaturase (N-C16:0CoA -> N-C16:1CoA) | H+ + NADH + O2 + palmitoyl-CoA → 2 H2O + NAD+ + palmitoleoyl-CoA | cytosol | 1.14.19.1 | SCD | 14967823 Closed in the default model.
RE3241C | H+ + malonyl-CoA + palmitoleoyl-CoA → CO2 + CoA + 3-Oxo-Cis-9-Octadecenoyl Coenzyme A | cytosol | 2.3.1.16 | ELOVL5 or ELOVL4 or ELOVL6 or ELOVL2 | 10970790 Closed in the default model.
RE3242C | H+ + NADPH + 3-Oxo-Cis-9-Octadecenoyl Coenzyme A → NADP+ + 3(S)-Hydroxy-Cis-9-Octadecenoyl Coenzyme A | cytosol | 2.3.1.16 | - | 10970790 Closed in the default model.
RE3243C | 3(S)-Hydroxy-Cis-9-Octadecenoyl Coenzyme A → H2O + Trans,Cis-2,9-Octadecadienoyl Coenzyme A | cytosol | 4.2.1.17 | - | 10970790, 11567032, 2114179 Closed in the default model.
RE3244C | H+ + NADPH + Trans,Cis-2,9-Octadecadienoyl Coenzyme A → NADP+ + oleoyl-CoA | cytosol | 5.1.99.4 | - | 10970790 Closed in the default model.
Fatty Acyl Coenzyme A Desaturase (N-C18:1CoA -> N-C18:2CoA) | H+ + NADH + O2 + oleoyl-CoA → (6Z,9Z)-octadecadienoyl-CoA + 2 H2O + NAD+ | cytosol | 1.14.99.25 | FADS2 | -
Fatty-Acyl Coenzyme A Synthase (N-C18:0CoA) | 3 H+ + malonyl-CoA + 2 NADPH + palmitoyl-CoA → CO2 + CoA + H2O + 2 NADP+ + stearoyl-CoA | cytosol | 2.3.1.86 | - | 11756679, 15507492, 2669958 Closed in the default model.
Stearoyl Coenzyme A Desaturase (N-C18:0CoA -> N-C18:1CoA) | H+ + NADH + O2 + stearoyl-CoA → 2 H2O + NAD+ + oleoyl-CoA | cytosol | 1.14.19.1 | SCD | 14967823 Closed in the default model.
Stearoyl Coenzyme A Desaturase (N-C18:0CoA -> N-C18:1CoA) | H+ + NADH + O2 + stearoyl-CoA → 2 H2O + NAD+ + 11-Octadecenoyl Coenzyme A | cytosol | 1.14.19.1 | SCD | 14967823 Closed in the default model.
Fatty Acyl Coenzyme A Desaturase (N-C18:1CoA -> N-C18:2CoA) | H+ + NADH + O2 + 11-Octadecenoyl Coenzyme A → (6Z,9Z)-octadecadienoyl-CoA + 2 H2O + NAD+ | cytosol | 1.14.19.1 | FADS2 | -
Stearoyl Coenzyme A Desaturase (N-C18:0CoA -> N-C18:1CoA) | H+ + NADH + O2 + stearoyl-CoA → (2E)-octadecenoyl-CoA + 2 H2O + NAD+ | cytosol | 1.14.19.1 | SCD | 14967823 Closed in the default model.
Fatty Acyl Coenzyme A Desaturase (N-C18:1CoA -> N-C18:2CoA) | (2E)-octadecenoyl-CoA + H+ + NADH + O2 → (6Z,9Z)-octadecadienoyl-CoA + 2 H2O + NAD+ | cytosol | 1.14.99.25 | FADS2 | -
Desaturation of Myristic Acid to 9-Tetradecenoic Acid | H+ + myristoyl-CoA + NADH + O2 → 2 H2O + NAD+ + Tetradecenoyl Coenzyme A (N-C14:1) | cytosol | 1.14.19.1 | FADS2 | -
B-Ketoacyl Synthetase (Palmitate, N-C16:0) | acetyl-CoA + 20 H+ + 7 malonyl-CoA + 14 NADPH → 7 CO2 + 8 CoA + 6 H2O + 14 NADP+ + palmitate | cytosol | 2.3.1.85 | - | 11756679, 15507492, 2669958 Closed in the default model.
(3R)-3-Hydroxytetradecanoyl-[Acyl-Carrier-Protein]:NADP+ Oxidoreductase Fatty Acid Biosynthesis | HMA + NADP+ → 3-oxotetradecanoyl-[ACP] + H+ + NADPH | cytosol | 2.3.1.85 | FASN | 11750882, 4452359, 6137188, 7567999, 7834997, 8962082
RE0569E | H+ + malonyl-CoA + eicosanoyl-CoA → CO2 + CoA + 3-oxodocosanoyl-CoA | extracellular | - | LOXL2 | 10479480 Closed in the default model.
RE3241R | H+ + malonyl-CoA + palmitoleoyl-CoA → CO2 + CoA + 3-Oxo-Cis-9-Octadecenoyl Coenzyme A | endoplasmic reticulum | 2.3.1.16 | ELOVL5 or ELOVL1 or ELOVL6 or ELOVL2 | 10970790 Closed in the default model.
RE3242R | H+ + NADPH + 3-Oxo-Cis-9-Octadecenoyl Coenzyme A → NADP+ + 3(S)-Hydroxy-Cis-9-Octadecenoyl Coenzyme A | endoplasmic reticulum | 4.2.1.17 | ELOVL1 | 10970790 Closed in the default model.
RE3243R | 3(S)-Hydroxy-Cis-9-Octadecenoyl Coenzyme A → H2O + Trans,Cis-2,9-Octadecadienoyl Coenzyme A | endoplasmic reticulum | 4.2.1.17 | ELOVL1 | 10970790, 11567032, 2114179 Closed in the default model.
RE3244R | H+ + NADPH + Trans,Cis-2,9-Octadecadienoyl Coenzyme A → NADP+ + oleoyl-CoA | endoplasmic reticulum | - | ELOVL1 | 10970790 Closed in the default model.
RE3224R | H+ + malonyl-CoA + oleoyl-CoA → CO2 + CoA + 3-oxo-11-cis-eicosenoyl-CoA | endoplasmic reticulum | - | ELOVL5 or ELOVL1 or ELOVL6 or ELOVL2 | 10970790 Closed in the default model.
RE3227R | H+ + NADPH + 3-oxo-11-cis-eicosenoyl-CoA → NADP+ + 3(S)-hydroxy-11-cis-eicosenoyl-CoA | endoplasmic reticulum | - | ELOVL1 | 10970790 Closed in the default model.
RE3228R | 3(S)-hydroxy-11-cis-eicosenoyl-CoA → H2O + trans,cis-2,11-eicosadienoyl-CoA | endoplasmic reticulum | - | ELOVL1 | 10970790 Closed in the default model.
RE3229R | H+ + NADPH + trans,cis-2,11-eicosadienoyl-CoA → (11Z)-eicosenoyl-CoA + NADP+ | endoplasmic reticulum | - | ELOVL1 | 10970790 Closed in the default model.
RE3225R | (11Z)-eicosenoyl-CoA + H+ + malonyl-CoA → CO2 + CoA + 3-oxo-13cis-docosenoyl-CoA | endoplasmic reticulum | - | ELOVL5 or ELOVL1 or ELOVL6 or ELOVL2 | 10970790 Closed in the default model.
RE3230R | H+ + NADPH + 3-oxo-13cis-docosenoyl-CoA → NADP+ + 3(S)-hydroxy-13-cis-docosenoyl-CoA | endoplasmic reticulum | - | ELOVL1 | 10970790 Closed in the default model.
RE3231R | 3(S)-hydroxy-13-cis-docosenoyl-CoA → H2O + trans,cis-2,13-docosadienoyl-CoA | endoplasmic reticulum | - | ELOVL1 | 10970790 Closed in the default model.
RE3232R | H+ + NADPH + trans,cis-2,13-docosadienoyl-CoA → (13Z)-docosenoyl-CoA + NADP+ | endoplasmic reticulum | - | ELOVL1 | 10970790 Closed in the default model.
RE3226R | (13Z)-docosenoyl-CoA + H+ + malonyl-CoA → CO2 + CoA + 3-oxo-cis-15-tetracosaenoyl-CoA | endoplasmic reticulum | - | ELOVL5 or ELOVL1 or ELOVL6 or ELOVL2 | 10970790 Closed in the default model.
RE3234R | H+ + NADPH + 3-oxo-cis-15-tetracosaenoyl-CoA → NADP+ + 3(S)-hydroxy-cis-15-tetracosaenoyl-CoA | endoplasmic reticulum | 1.1.1.35 | ELOVL1 | 10970790 Closed in the default model.
RE3235R | 3(S)-hydroxy-cis-15-tetracosaenoyl-CoA → H2O + trans,cis-2,15-tetracosadienoyl-CoA | endoplasmic reticulum | 1.1.1.35 | ELOVL1 | 10970790 Closed in the default model.
RE3236R | H+ + NADPH + trans,cis-2,15-tetracosadienoyl-CoA → (15Z)-tetracosenoyl-CoA + NADP+ | endoplasmic reticulum | - | ELOVL1 | 10970790 Closed in the default model.

Genes: ACOT7, ACOT2, PPT1, BAAT, ACOT4, ACOT1, ACOT6, PPT2, EGFL8, FASN, MCAT, OLAH, SCD, FADS2, FADS1, ELOVL5, ELOVL4, ELOVL6, ELOVL2, OXSM, LOXL2, ELOVL1

Subsystem: Fatty acid biosynthesis